Glycine, serine and threonine metabolism - Streptococcus gallolyticus subsp. gallolyticus ATCC 43143
KEGG pathway sgt00260
Organism: Streptococcus gallolyticus subsp. gallolyticus ATCC 43143 (Prokaryotes > Bacteria > Bacilli > Streptococcus)
Genes are placed on KEGG's reference pathway by orthology. The organism may not use every step.
Class: Metabolism > Amino acid metabolism

Threonine biosynthesis, aspartate => homoserine => threonine (module M00018, complete in this genome):
1. L-Aspartate => 4-Phospho-L-aspartate. ATP + L-Aspartate <=> ADP + 4-Phospho-L-aspartate (R00480, EC 2.7.2.4). Catalysed by aspartate kinase: lysC (SGGB_0359).
2. 4-Phospho-L-aspartate => L-Aspartate 4-semialdehyde. L-Aspartate 4-semialdehyde + Orthophosphate + NADP+ <=> 4-Phospho-L-aspartate + NADPH + H+ (R02291, EC 1.2.1.11). Catalysed by aspartate-semialdehyde dehydrogenase: asd (SGGB_1103).
3. L-Aspartate 4-semialdehyde <=> L-Homoserine. L-Homoserine + NAD+ <=> L-Aspartate 4-semialdehyde + NADH + H+ (R01773, EC 1.1.1.3). Catalysed by homoserine dehydrogenase: hom (SGGB_1235). Alternatively: L-Homoserine + NADP+ <=> L-Aspartate 4-semialdehyde + NADPH + H+ (R01775, EC 1.1.1.3). Catalysed by homoserine dehydrogenase: hom.
4. L-Homoserine => O-Phospho-L-homoserine. ATP + L-Homoserine <=> ADP + O-Phospho-L-homoserine (R01771, EC 2.7.1.39). Catalysed by homoserine kinase: thrB (SGGB_1234).
5. O-Phospho-L-homoserine => L-Threonine. O-Phospho-L-homoserine + H2O <=> L-Threonine + Orthophosphate (R01466, EC 4.2.3.1). Catalysed by threonine synthase: thrC (SGGB_0041).

Serine biosynthesis, glycerate-3P => serine (module M00020, complete in this genome):
1. 3-Phospho-D-glycerate <=> 3-Phosphonooxypyruvate. 3-Phospho-D-glycerate + NAD+ <=> 3-Phosphonooxypyruvate + NADH + H+ (R01513, EC 1.1.1.95). Catalysed by D-3-phosphoglycerate dehydrogenase / 2-oxoglutarate reductase: serA (SGGB_1731).
2. 3-Phosphonooxypyruvate <=> O-Phospho-L-serine. O-Phospho-L-serine + 2-Oxoglutarate <=> 3-Phosphonooxypyruvate + L-Glutamate (R04173, EC 2.6.1.52). Catalysed by phosphoserine aminotransferase: serC (SGGB_1733).
3. O-Phospho-L-serine => L-Serine. O-Phospho-L-serine + H2O <=> L-Serine + Orthophosphate (R00582, EC 3.1.3.3). Catalysed by phosphoserine phosphatase: serB (SGGB_1465).

Further reactions:
  Glycine <=> L-Serine. 5,10-Methylenetetrahydrofolate + Glycine + H2O <=> Tetrahydrofolate + L-Serine (R00945, EC 2.1.2.1). Catalysed by glycine hydroxymethyltransferase: glyA (SGGB_1028).
  L-Serine => Pyruvate. L-Serine <=> Pyruvate + Ammonia (R00220, EC 4.3.1.17, 4.3.1.19). Catalysed by L-serine dehydratase: sdaB (SGGB_2273), sdaA (SGGB_2274); threonine dehydratase: ilvA (SGGB_0336).
  Dihydrolipoylprotein => Lipoylprotein. Dihydrolipoylprotein + NAD+ <=> Lipoylprotein + NADH + H+ (R03815, EC 1.8.1.4). Catalysed by dihydrolipoyl dehydrogenase: pdhD (SGGB_0855).
  L-Threonine <=> Glycine. L-Threonine <=> Glycine + Acetaldehyde (R00751, EC 4.1.2.48). Catalysed by threonine aldolase: ltaA (SGGB_1957).
  Glycine <=> L-Allothreonine. L-Allothreonine <=> Glycine + Acetaldehyde (R06171, EC 4.1.2.48). Catalysed by threonine aldolase: ltaA.
  L-Allothreonine => L-2-Amino-3-oxobutanoic acid. L-Allothreonine + NADP+ <=> L-2-Amino-3-oxobutanoic acid + NADPH + H+ (R10851, EC 1.1.1.381). Catalysed by 3-hydroxy acid dehydrogenase / malonic semialdehyde reductase: SGGB_1009.
  L-Threonine => 2-Oxobutanoate. L-Threonine <=> 2-Oxobutanoate + Ammonia (R00996, EC 4.3.1.19). Catalysed by threonine dehydratase: ilvA.
  L-Serine => L-Tryptophan. L-Serine + Indoleglycerol phosphate <=> L-Tryptophan + D-Glyceraldehyde 3-phosphate + H2O (R02722, EC 4.2.1.20). Catalysed by tryptophan synthase alpha chain: trpA (SGGB_0556); tryptophan synthase beta chain: trpB (SGGB_0555).
  D-Glycerate => 2-Phospho-D-glycerate. D-Glycerate + ATP <=> 2-Phospho-D-glycerate + ADP (R08572, EC 2.7.1.165). Catalysed by glycerate 2-kinase: glxK (SGGB_1455).
  2-Phospho-D-glycerate <=> 3-Phospho-D-glycerate (R01518, EC 5.4.2.11). Catalysed by 2,3-bisphosphoglycerate-dependent phosphoglycerate mutase: gpm2 (SGGB_0619).

Modules complete in this genome:
  Serine biosynthesis, glycerate-3P => serine (M00020)
  Threonine biosynthesis, aspartate => homoserine => threonine (M00018)
